Pyrimidine metabolism in Lactobacillus delbrueckii subsp. allosunkii
Subsystem of Lactobacillus delbrueckii subsp. sunkii strain JCM 17838 (Tjmoutinho/Lactobacillus), a genome-scale metabolic model of Lactobacillus delbrueckii subsp. allosunkii. It holds 39 reactions and 35 genes.
The model file names no subsystems; reactions are grouped by the subsystem or pathway that their identifiers have in BiGG, VMH, KEGG or MetaCyc, so a group may be only a fragment of its pathway.

- ATP + CMP + H+ <=> ADP + CDP in the cytosol. ATP:CMP phosphotransferase (EC 2.7.4.14, 2.7.4.25), encoded by 1050107_._3_._peg_._835.
- ATP + H+ + dCMP <=> ADP + dCDP in the cytosol. ATP:dCMP phosphotransferase (EC 2.7.4.14, 2.7.4.25), encoded by 1050107_._3_._peg_._835.
- H2O + dCMP => Phosphate + Deoxycytidine in the cytosol. 2'-Deoxycytidine 5'-monophosphate phosphohydrolase (EC 3.1.3.-, 3.1.3.5), encoded by 1050107_._3_._peg_._1250.
- H2O + H+ + Deoxycytidine => NH3 + Deoxyuridine in the cytosol. Deoxycytidine aminohydrolase (EC 3.5.4.14, 3.5.4.5), encoded by 1050107_._3_._peg_._1158 or 1050107_._3_._peg_._1296.
- ATP + Deoxyuridine <=> ADP + H+ + dUMP in the cytosol. ATP:deoxyuridine 5'-phosphotransferase (EC 2.7.1.21), encoded by 1050107_._3_._peg_._697.
- 2 H2O + dCTP <=> PPi + NH3 + H+ + dUMP in the cytosol. dCTP aminohydrolase (dUMP-forming) (EC 3.5.4.30), encoded by 1050107_._3_._peg_._1158.
- ATP + H+ + dUMP <=> ADP + dUDP in the cytosol. ATP:dUMP phosphotransferase (EC 2.7.4.4, 2.7.4.9), encoded by 1050107_._3_._peg_._1287.
- H2O + dUMP => Phosphate + Deoxyuridine in the cytosol. 2'-Deoxyuridine 5'-monophosphate phosphohydrolase (EC 3.1.3.5), encoded by 1050107_._3_._peg_._1250.
- 5-10-Methylenetetrahydrofolate + dUMP => dTMP + Dihydrofolate in the cytosol. 5,10-Methylenetetrahydrofolate:dUMP C-methyltransferase (EC 2.1.1.45), encoded by 1050107_._3_._peg_._786.
- H2O + dTMP => Phosphate + Thymidine in the cytosol. Thymidylate 5'-phosphohydrolase (EC 3.1.3.35, 3.1.3.5), encoded by 1050107_._3_._peg_._1250.
- ATP + Thymidine <=> ADP + H+ + dTMP in the cytosol. ATP:thymidine 5'-phosphotransferase (EC 2.7.1.21), encoded by 1050107_._3_._peg_._697.
- ATP + H+ + dTMP <=> ADP + dTDP in the cytosol. ATP:dTMP phosphotransferase (EC 2.7.4.12, 2.7.4.13, 2.7.4.9), encoded by 1050107_._3_._peg_._1495.
- H2O + H+ + dCMP => NH3 + dUMP in the cytosol. dCMP aminohydrolase (EC 3.5.4.12), encoded by 1050107_._3_._peg_._384.
- PRPP + Orotate => PPi + H+ + Orotidylic acid in the cytosol. Orotidine-5'-phosphate:diphosphate phospho-alpha-D-ribosyl-transferase (EC 2.4.2.10), encoded by 1050107_._3_._peg_._1400 or 1050107_._3_._peg_._1315.
- H+ + Orotidylic acid => CO2 + UMP in the cytosol. orotidine-5'-phosphate carboxy-lyase (UMP-forming) (EC 4.1.1.23), encoded by 1050107_._3_._peg_._1399.
- H2O + UMP => Phosphate + Uridine in the cytosol. Uridine 5'-monophosphate phosphohydrolase (EC 3.1.3.5), encoded by 1050107_._3_._peg_._1250.
- GTP + Uridine <=> GDP + H+ + UMP in the cytosol. GTP:uridine 5'-phosphotransferase (EC 2.7.1.48), encoded by 1050107_._3_._peg_._539 or 1050107_._3_._peg_._540.
- ATP + H+ + UMP <=> ADP + UDP in the cytosol. ATP:UMP phosphotransferase (EC 2.7.4.14, 2.7.4.22, 2.7.4.4), encoded by 1050107_._3_._peg_._455 or 1050107_._3_._peg_._1287.
- ATP + Uridine <=> ADP + H+ + UMP in the cytosol. ATP:uridine 5'-phosphotransferase (EC 2.7.1.48), encoded by 1050107_._3_._peg_._539 or 1050107_._3_._peg_._540.
- ITP + Uridine <=> H+ + IDP + UMP in the cytosol. ITP:uridine 5'-phosphotransferase (EC 2.7.1.48), encoded by 1050107_._3_._peg_._539 or 1050107_._3_._peg_._540.
- ITP + Cytidine <=> CMP + H+ + IDP in the cytosol. ITP:cytidine 5'-phosphotransferase (EC 2.7.1.48), encoded by 1050107_._3_._peg_._835.
- H2O + S-Dihydroorotate <=> H+ + N-Carbamoyl-L-aspartate in the cytosol. (S)-Dihydroorotate amidohydrolase (EC 3.5.2.3), encoded by 1050107_._3_._peg_._979.
- H2O + 2',3'-Cyclic CMP => H+ + 3'-CMP in the cytosol. 2',3'-Cyclic CMP 3'-nucleotidohydrolase (EC 3.1.4.16), encoded by 1050107_._3_._peg_._813.
- H2O + CMP => Phosphate + Cytidine in the cytosol. Cytidine-5'-monophosphate phosphohydrolase (EC 3.1.3.5, 3.1.3.91), encoded by 1050107_._3_._peg_._1250.
- GTP + Cytidine <=> GDP + CMP + H+ in the cytosol. GTP:cytidine 5'-phosphotransferase (EC 2.7.1.-, 2.7.1.48), encoded by 1050107_._3_._peg_._539 or 1050107_._3_._peg_._540.
- ATP + Cytidine <=> ADP + CMP + H+ in the cytosol. ATP:cytidine 5'-phosphotransferase (EC 2.7.1.-, 2.7.1.213, 2.7.1.48), encoded by 1050107_._3_._peg_._539 or 1050107_._3_._peg_._540.
- UTP + Cytidine <=> UDP + CMP + H+ in the cytosol. UTP:cytidine 5'-phosphotransferase (EC 2.7.1.48), encoded by 1050107_._3_._peg_._539 or 1050107_._3_._peg_._540.
- H2O + H+ + Cytidine => NH3 + Uridine in the cytosol. Cytidine aminohydrolase (EC 3.5.4.5), encoded by 1050107_._3_._peg_._1158 or 1050107_._3_._peg_._1296.
- H2O + 2',3'-Cyclic UMP => H+ + 3'-UMP in the cytosol. 2',3'-Cyclic UMP 3'-nucleotidohydrolase (EC 3.1.4.16), encoded by 1050107_._3_._peg_._813.
- Uracil + ribose-5-phosphate => H2O + Pseudouridine 5'-phosphate in the cytosol. uracil hydro-lyase (adding D-ribose 5-phosphate;pseudouridine-5'-phosphate-forming) (EC 3.2.-.-, 4.2.1.70), encoded by 1050107_._3_._peg_._723 and 1050107_._3_._peg_._832 and 1050107_._3_._peg_._963.
- Uracil + PRPP => PPi + H+ + UMP in the cytosol. UMP:diphosphate phospho-alpha-D-ribosyltransferase (EC 2.4.2.9), encoded by 1050107_._3_._peg_._1502 and 1050107_._3_._peg_._701.
- H2O + ATP + L-Glutamine + UTP => ADP + Phosphate + L-Glutamate + CTP + 2 H+ in the cytosol. UTP:L-glutamine amido-ligase (ADP-forming) (EC 6.3.4.2), encoded by 1050107_._3_._peg_._399 or 1050107_._3_._peg_._848.
- CTP + trdrd => H2O + dCTP + trdox in the cytosol. 2'-Deoxyuridine 5'-triphosphate:oxydized-thioredoxin 2'-oxidoreductase (EC 1.17.4.2), encoded by 1050107_._3_._peg_._297.
- NADPH + H+ + trdox <=> NADP + trdrd in the cytosol. NADPH:oxidized-thioredoxin oxidoreductase (EC 1.6.4.5, 1.8.1.9), encoded by 1050107_._3_._peg_._1451 or 1050107_._3_._peg_._627.
- UTP + trdrd => H2O + dUTP + trdox in the cytosol. 2'-Deoxyuridine 5'-triphosphate:oxydized-thioredoxin 2'-oxidoreductase (EC 1.17.4.2), encoded by 1050107_._3_._peg_._297.
- H2O + dUTP => PPi + 2 H+ + dUMP in the cytosol. dUTP nucleotidohydrolase (EC 3.6.1.19, 3.6.1.23), encoded by 1050107_._3_._peg_._1583 or 1050107_._3_._peg_._602.
- ATP + NH3 + UTP <=> ADP + Phosphate + CTP + 2 H+ in the cytosol. UTP:ammonia ligase(ADP-forming) (EC 6.3.4.2), encoded by 1050107_._3_._peg_._399 or 1050107_._3_._peg_._848.
- H2O + 2 ATP + L-Glutamine + H2CO3 => 2 ADP + Phosphate + L-Glutamate + 2 H+ + Carbamoylphosphate in the cytosol. hydrogen-carbonate:L-glutamine amido-ligase (ADP-forming, carbamate-phosphorylating) (EC 6.3.5.5), encoded by (1050107_._3_._peg_._1043 or 1050107_._3_._peg_._505 or 1050107_._3_._peg_._965) and (1050107_._3_._peg_._1044 or 1050107_._3_._peg_._964).
- L-Aspartate + Carbamoylphosphate => Phosphate + H+ + N-Carbamoyl-L-aspartate in the cytosol. Carbamoyl-phosphate:L-aspartate carbamoyltransferase (EC 2.1.3.2), encoded by 1050107_._3_._peg_._978.

Genes: 1050107_._3_._peg_._835, 1050107_._3_._peg_._1250, 1050107_._3_._peg_._297, 1050107_._3_._peg_._1399, 1050107_._3_._peg_._384, 1050107_._3_._peg_._1400, 1050107_._3_._peg_._1315, 1050107_._3_._peg_._979, 1050107_._3_._peg_._539, 1050107_._3_._peg_._540, 1050107_._3_._peg_._813, 1050107_._3_._peg_._697, 1050107_._3_._peg_._723, 1050107_._3_._peg_._832, 1050107_._3_._peg_._963, 1050107_._3_._peg_._1502, 1050107_._3_._peg_._701, 1050107_._3_._peg_._399, 1050107_._3_._peg_._848, 1050107_._3_._peg_._978, 1050107_._3_._peg_._1043, 1050107_._3_._peg_._505, 1050107_._3_._peg_._965, 1050107_._3_._peg_._1044, 1050107_._3_._peg_._964, 1050107_._3_._peg_._1158, 1050107_._3_._peg_._1287, 1050107_._3_._peg_._1296, 1050107_._3_._peg_._455, 1050107_._3_._peg_._1583, 1050107_._3_._peg_._602, 1050107_._3_._peg_._1495, 1050107_._3_._peg_._1451, 1050107_._3_._peg_._627, 1050107_._3_._peg_._786